One subsystem of Microbacterium_sp__Leaf320_SEED_model (roschlec/phdproject), a genome-scale metabolic model of Microbacterium sp. Leaf320: 4 reactions and 5 genes.
The model file names no subsystems; reactions are grouped by the subsystem or pathway that their identifiers have in BiGG, VMH, KEGG or MetaCyc, so a group may be only a fragment of its pathway.

reaction | equation | compartment | EC | gene rule | PMID
6-Amino-2-oxohexanoate cyclation | 2-Oxo-6-aminocaproate -> H2O + H+ + delta1-Piperideine-2-carboxylate | cytosol_0 | - | unknown gene | -
Butanoyl-CoA:(acceptor) 2,3-oxidoreductase | NADH + H+ + Crotonyl-CoA -> NAD + Butyryl-CoA | cytosol_0 | 1.3.1.44, 1.3.8.1 | fig|1736334.4.peg.3668 or (fig|1736334.4.peg.992 or fig|1736334.4.peg.112) | -
N2 D 1 carboxylethyl L lysine NADP plus oxidoreductase L lysine forming | H2O + NADP + Lysopine <-> NADPH + Pyruvate + L-Lysine + H+ | cytosol_0 | 1.5.1.16 | fig|1736334.4.peg.2996 | -
lysine racemase | L-Lysine <-> D-Lysine | cytosol_0 | 5.1.1.5, 5.1.1.9 | fig|1736334.4.peg.3553 | -

Genes: fig|1736334.4.peg.3668, fig|1736334.4.peg.992, fig|1736334.4.peg.112, fig|1736334.4.peg.3553, fig|1736334.4.peg.2996

Subsystem: Lysine degradation